ModelinRefCondition_biliverd (SystemsBioinformatics/cbmpy): Terpenoid backbone biosynthesis
Organism: an organism or community that the file does not name
3 reactions.
The model file names no subsystems; reactions are grouped by the subsystem or pathway that their identifiers have in BiGG, VMH, KEGG or MetaCyc, so a group may be only a fragment of its pathway.

- NADPH + 2-C-methyl-D-erythritol 2,4-cyclodiphosphate → H2O + NADP+ + 1-hydroxy-2-methyl-2-(E)-butenyl 4-diphosphate in the cytosol. 2C-methyl-D-erythritol 2,4 cyclodiphosphate dehydratase, no gene assigned.
- H+ + NADPH + 1-hydroxy-2-methyl-2-(E)-butenyl 4-diphosphate → H2O + NADP+ + Isopentenyl diphosphate in the cytosol. 1-hydroxy-2-methyl-2-(E)-butenyl 4-diphosphate reductase (ipdp) (EC 1.17.1.2), no gene assigned.
- H+ + NADPH + 1-hydroxy-2-methyl-2-(E)-butenyl 4-diphosphate → H2O + NADP+ + Dimethylallyl diphosphate in the cytosol. 1-hydroxy-2-methyl-2-(E)-butenyl 4-diphosphate reductase (dmpp) (EC 1.17.1.2), no gene assigned.